A KEGG organism pathway
Organism: Hydrogenophaga taeniospiralis (Prokaryotes > Bacteria > Betaproteobacteria > Hydrogenophaga)
Derived from the reference map by orthology, which does not show that the pathway is active here.

Reaction sequence 1
Step 1: Pyruvate => (S)-2-Acetolactate. (S)-2-Acetolactate + CO2 <=> 2 Pyruvate (R00226, EC 2.2.1.6). Catalysed by acetolactate synthase I/II/III large subunit: KI616_11870, KI616_14545; acetolactate synthase I/III small subunit: ilvN (KI616_11875).
Step 2: (S)-2-Acetolactate <=> 3-Hydroxy-3-methyl-2-oxobutanoic acid (R05071, EC 1.1.1.86). Catalysed by ketol-acid reductoisomerase: ilvC (KI616_11880).
Step 3: 3-Hydroxy-3-methyl-2-oxobutanoic acid => (R)-2,3-Dihydroxy-3-methylbutanoate. (R)-2,3-Dihydroxy-3-methylbutanoate + NADP+ <=> 3-Hydroxy-3-methyl-2-oxobutanoic acid + NADPH + H+ (R04440, EC 1.1.1.86). Catalysed by ketol-acid reductoisomerase: ilvC.
Alternative to steps 2-3: (S)-2-Acetolactate => (R)-2,3-Dihydroxy-3-methylbutanoate. (R)-2,3-Dihydroxy-3-methylbutanoate + NADP+ <=> (S)-2-Acetolactate + NADPH + H+ (R04439, EC 1.1.1.86). Catalysed by ketol-acid reductoisomerase: ilvC.
Step 4: (R)-2,3-Dihydroxy-3-methylbutanoate => 3-Methyl-2-oxobutanoic acid. (R)-2,3-Dihydroxy-3-methylbutanoate <=> 3-Methyl-2-oxobutanoic acid + H2O (R04441, EC 4.2.1.9). Catalysed by dihydroxy-acid dehydratase: ilvD (KI616_10915), ilvD (KI616_10920).
Step 5: 3-Methyl-2-oxobutanoic acid <=> L-Valine. L-Valine + 2-Oxoglutarate <=> 3-Methyl-2-oxobutanoic acid + L-Glutamate (R01214, EC 2.6.1.42). Catalysed by branched-chain amino acid aminotransferase: KI616_01795.
Step 6: New starting compound: 2-Oxobutanoate => (S)-2-Aceto-2-hydroxybutanoate. Pyruvate + 2-Oxobutanoate <=> (S)-2-Aceto-2-hydroxybutanoate + CO2 (R08648, EC 2.2.1.6). Catalysed by acetolactate synthase I/II/III large subunit: KI616_11870, KI616_14545; acetolactate synthase I/III small subunit: ilvN.
Step 7: (S)-2-Aceto-2-hydroxybutanoate <=> (R)-3-Hydroxy-3-methyl-2-oxopentanoate (R05069, EC 1.1.1.86). Catalysed by ketol-acid reductoisomerase: ilvC.
Step 8: (R)-3-Hydroxy-3-methyl-2-oxopentanoate => (R)-2,3-Dihydroxy-3-methylpentanoate. (R)-2,3-Dihydroxy-3-methylpentanoate + NADP+ <=> (R)-3-Hydroxy-3-methyl-2-oxopentanoate + NADPH + H+ (R05068, EC 1.1.1.86). Catalysed by ketol-acid reductoisomerase: ilvC.
Step 9: (R)-2,3-Dihydroxy-3-methylpentanoate => (S)-3-Methyl-2-oxopentanoic acid. (R)-2,3-Dihydroxy-3-methylpentanoate <=> (S)-3-Methyl-2-oxopentanoic acid + H2O (R05070, EC 4.2.1.9). Catalysed by dihydroxy-acid dehydratase: ilvD.
Step 10: (S)-3-Methyl-2-oxopentanoic acid <=> L-Isoleucine. L-Isoleucine + 2-Oxoglutarate <=> (S)-3-Methyl-2-oxopentanoic acid + L-Glutamate (R02199, EC 2.6.1.42). Catalysed by branched-chain amino acid aminotransferase: KI616_01795.

Reaction sequence 2
Step 1: L-Aspartate => 4-Phospho-L-aspartate. ATP + L-Aspartate <=> ADP + 4-Phospho-L-aspartate (R00480, EC 2.7.2.4). Catalysed by aspartate kinase: KI616_10655.
Step 2: 4-Phospho-L-aspartate => L-Aspartate 4-semialdehyde. L-Aspartate 4-semialdehyde + Orthophosphate + NADP+ <=> 4-Phospho-L-aspartate + NADPH + H+ (R02291, EC 1.2.1.11). Catalysed by aspartate-semialdehyde dehydrogenase: asd (KI616_19880).
Step 3: L-Aspartate 4-semialdehyde => (2S,4S)-4-Hydroxy-2,3,4,5-tetrahydrodipicolinate. L-Aspartate 4-semialdehyde + Pyruvate <=> (2S,4S)-4-Hydroxy-2,3,4,5-tetrahydrodipicolinate + H2O (R10147, EC 4.3.3.7). Catalysed by 4-hydroxy-tetrahydrodipicolinate synthase: dapA (KI616_16375).
Step 4: (2S,4S)-4-Hydroxy-2,3,4,5-tetrahydrodipicolinate => 2,3,4,5-Tetrahydrodipicolinate. 2,3,4,5-Tetrahydrodipicolinate + NAD+ + H2O <=> (2S,4S)-4-Hydroxy-2,3,4,5-tetrahydrodipicolinate + NADH + H+ (R04198, EC 1.17.1.8). Catalysed by 4-hydroxy-tetrahydrodipicolinate reductase: dapB (KI616_24785). Alternatively: 2,3,4,5-Tetrahydrodipicolinate + NADP+ + H2O <=> (2S,4S)-4-Hydroxy-2,3,4,5-tetrahydrodipicolinate + NADPH + H+ (R04199, EC 1.17.1.8). Catalysed by 4-hydroxy-tetrahydrodipicolinate reductase: dapB.
Step 5: 2,3,4,5-Tetrahydrodipicolinate => N-Succinyl-2-L-amino-6-oxoheptanedioate. Succinyl-CoA + 2,3,4,5-Tetrahydrodipicolinate + H2O <=> CoA + N-Succinyl-2-L-amino-6-oxoheptanedioate (R04365, EC 2.3.1.117). Catalysed by 2,3,4,5-tetrahydropyridine-2,6-dicarboxylate N-succinyltransferase: dapD (KI616_12735).
Step 6: N-Succinyl-2-L-amino-6-oxoheptanedioate => N-Succinyl-LL-2,6-diaminoheptanedioate. N-Succinyl-LL-2,6-diaminoheptanedioate + 2-Oxoglutarate <=> N-Succinyl-2-L-amino-6-oxoheptanedioate + L-Glutamate (R04475, EC 2.6.1.17). Catalysed by acetylornithine/N-succinyldiaminopimelate aminotransferase: KI616_19675; N-succinyldiaminopimelate aminotransferase: dapC (KI616_12740).
Step 7: N-Succinyl-LL-2,6-diaminoheptanedioate => LL-2,6-Diaminoheptanedioate. N-Succinyl-LL-2,6-diaminoheptanedioate + H2O <=> Succinate + LL-2,6-Diaminoheptanedioate (R02734, EC 3.5.1.18). Catalysed by succinyl-diaminopimelate desuccinylase: dapE (KI616_12725).
Step 8: LL-2,6-Diaminoheptanedioate <=> meso-2,6-Diaminoheptanedioate (R02735, EC 5.1.1.7). Catalysed by diaminopimelate epimerase: dapF (KI616_04220).
Step 9: meso-2,6-Diaminoheptanedioate => L-Lysine. meso-2,6-Diaminoheptanedioate <=> L-Lysine + CO2 (R00451, EC 4.1.1.20). Catalysed by diaminopimelate decarboxylase: KI616_18090, lysA (KI616_19110).

Reaction sequence 3
Step 1: Phosphoenolpyruvate + D-Erythrose 4-phosphate => 2-Dehydro-3-deoxy-D-arabino-heptonate 7-phosphate. Phosphoenolpyruvate + D-Erythrose 4-phosphate + H2O <=> 2-Dehydro-3-deoxy-D-arabino-heptonate 7-phosphate + Orthophosphate (R01826, EC 2.5.1.54). Catalysed by 3-deoxy-7-phosphoheptulonate synthase: KI616_00395, KI616_04425.
Step 2: 2-Dehydro-3-deoxy-D-arabino-heptonate 7-phosphate => 3-Dehydroquinate. 2-Dehydro-3-deoxy-D-arabino-heptonate 7-phosphate <=> 3-Dehydroquinate + Orthophosphate (R03083, EC 4.2.3.4). Catalysed by 3-dehydroquinate synthase: aroB (KI616_06345).
Step 3: 3-Dehydroquinate => 3-Dehydroshikimate. 3-Dehydroquinate <=> 3-Dehydroshikimate + H2O (R03084, EC 4.2.1.10). Catalysed by 3-dehydroquinate dehydratase II: aroQ (KI616_09830).
Step 4: 3-Dehydroshikimate => Shikimate. Shikimate + NADP+ <=> 3-Dehydroshikimate + NADPH + H+ (R02413, EC 1.1.1.25). Catalysed by shikimate dehydrogenase: aroE (KI616_09970).
Step 5: Shikimate => Shikimate 3-phosphate. ATP + Shikimate <=> ADP + Shikimate 3-phosphate (R02412, EC 2.7.1.71). Catalysed by shikimate kinase: KI616_06340.
Step 6: Shikimate 3-phosphate => 5-O-(1-Carboxyvinyl)-3-phosphoshikimate. Phosphoenolpyruvate + Shikimate 3-phosphate <=> Orthophosphate + 5-O-(1-Carboxyvinyl)-3-phosphoshikimate (R03460, EC 2.5.1.19). Catalysed by 3-phosphoshikimate 1-carboxyvinyltransferase: KI616_09445.
Step 7: 5-O-(1-Carboxyvinyl)-3-phosphoshikimate => Chorismate. 5-O-(1-Carboxyvinyl)-3-phosphoshikimate <=> Chorismate + Orthophosphate (R01714, EC 4.2.3.5). Catalysed by chorismate synthase: aroC (KI616_09675).

Reaction sequence 4 (genes listed for only part of it)
Step 1: 5-Phospho-alpha-D-ribose 1-diphosphate => 1-(5-Phospho-D-ribosyl)-ATP. 1-(5-Phospho-D-ribosyl)-ATP + Diphosphate <=> ATP + 5-Phospho-alpha-D-ribose 1-diphosphate (R01071, EC 2.4.2.17). Catalysed by ATP phosphoribosyltransferase: KI616_06425; ATP phosphoribosyltransferase regulatory subunit: KI616_11610.
Step 2: 1-(5-Phospho-D-ribosyl)-ATP => Phosphoribosyl-AMP. 1-(5-Phospho-D-ribosyl)-ATP + H2O <=> Phosphoribosyl-AMP + Diphosphate (R04035, EC 3.6.1.31). Catalysed by phosphoribosyl-ATP pyrophosphohydrolase: KI616_06470.
Step 3: Phosphoribosyl-AMP => 5-(5-Phospho-D-ribosylaminoformimino)-1-(5-phosphoribosyl)-imidazole-4-carboxamide. Phosphoribosyl-AMP + H2O <=> 5-(5-Phospho-D-ribosylaminoformimino)-1-(5-phosphoribosyl)-imidazole-4-carboxamide (R04037, EC 3.5.4.19). Catalysed by phosphoribosyl-AMP cyclohydrolase: hisI (KI616_06465).
Step 4: 5-(5-Phospho-D-ribosylaminoformimino)-1-(5-phosphoribosyl)-imidazole-4-carboxamide <=> N-(5'-Phospho-D-1'-ribulosylformimino)-5-amino-1-(5''-phospho-D-ribosyl)-4-imidazolecarboxamide (R04640, EC 5.3.1.16). Catalysed by phosphoribosylformimino-5-aminoimidazole carboxamide ribotide isomerase: hisA (KI616_06450).
Step 5: N-(5'-Phospho-D-1'-ribulosylformimino)-5-amino-1-(5''-phospho-D-ribosyl)-4-imidazolecarboxamide => D-erythro-1-(Imidazol-4-yl)glycerol 3-phosphate. N-(5'-Phospho-D-1'-ribulosylformimino)-5-amino-1-(5''-phospho-D-ribosyl)-4-imidazolecarboxamide + L-Glutamine <=> D-erythro-1-(Imidazol-4-yl)glycerol 3-phosphate + 1-(5'-Phosphoribosyl)-5-amino-4-imidazolecarboxamide + L-Glutamate (R04558, EC 4.3.2.10). Catalysed by imidazole glycerol-phosphate synthase subunit HisF: hisF (KI616_06455); imidazole glycerol-phosphate synthase subunit HisH: hisH (KI616_06445).
Step 6: D-erythro-1-(Imidazol-4-yl)glycerol 3-phosphate => 3-(Imidazol-4-yl)-2-oxopropyl phosphate. D-erythro-1-(Imidazol-4-yl)glycerol 3-phosphate <=> 3-(Imidazol-4-yl)-2-oxopropyl phosphate + H2O (R03457, EC 4.2.1.19). Catalysed by imidazoleglycerol-phosphate dehydratase: hisB (KI616_06440).
Step 7: 3-(Imidazol-4-yl)-2-oxopropyl phosphate => L-Histidinol phosphate. L-Histidinol phosphate + 2-Oxoglutarate <=> 3-(Imidazol-4-yl)-2-oxopropyl phosphate + L-Glutamate (R03243, EC 2.6.1.9). Catalysed by histidinol-phosphate aminotransferase: KI616_06435, KI616_14430.
Step 8: L-Histidinol phosphate => L-Histidinol. Reaction R03013. No gene is listed for this step.
Step 9: L-Histidinol => L-Histidinal. L-Histidinol + NAD+ <=> L-Histidinal + NADH + H+ (R03012, EC 1.1.1.23). Catalysed by histidinol dehydrogenase: hisD (KI616_06430).
Step 10: L-Histidinal => L-Histidine. L-Histidinal + H2O + NAD+ <=> L-Histidine + NADH + H+ (R01163, EC 1.1.1.23). Catalysed by histidinol dehydrogenase: hisD.

Reaction sequence 5
Step 1: Chorismate => Anthranilate. Chorismate + Ammonia <=> Anthranilate + Pyruvate + H2O (R00985, EC 4.1.3.27). Catalysed by anthranilate synthase component I: KI616_24350; anthranilate synthase component II: KI616_24345. Alternatively: Chorismate + L-Glutamine <=> Anthranilate + Pyruvate + L-Glutamate (R00986, EC 4.1.3.27). Catalysed by anthranilate synthase component I: KI616_24350; anthranilate synthase component II: KI616_24345.
Step 2: Anthranilate => N-(5-Phospho-D-ribosyl)anthranilate. N-(5-Phospho-D-ribosyl)anthranilate + Diphosphate <=> Anthranilate + 5-Phospho-alpha-D-ribose 1-diphosphate (R01073, EC 2.4.2.18). Catalysed by anthranilate phosphoribosyltransferase: trpD (KI616_24330).
Step 3: N-(5-Phospho-D-ribosyl)anthranilate <=> 1-(2-Carboxyphenylamino)-1-deoxy-D-ribulose 5-phosphate (R03509, EC 5.3.1.24). Catalysed by phosphoribosylanthranilate isomerase: KI616_19895.
Step 4: 1-(2-Carboxyphenylamino)-1-deoxy-D-ribulose 5-phosphate => Indoleglycerol phosphate. 1-(2-Carboxyphenylamino)-1-deoxy-D-ribulose 5-phosphate <=> Indoleglycerol phosphate + CO2 + H2O (R03508, EC 4.1.1.48). Catalysed by indole-3-glycerol phosphate synthase: trpC (KI616_24320).
Step 5: Indoleglycerol phosphate => L-Tryptophan. L-Serine + Indoleglycerol phosphate <=> L-Tryptophan + D-Glyceraldehyde 3-phosphate + H2O (R02722, EC 4.2.1.20). Catalysed by tryptophan synthase alpha chain: trpA (KI616_19905); tryptophan synthase beta chain: trpB (KI616_19900).

Reaction sequence 6
Step 1: Glycerone phosphate <=> D-Glyceraldehyde 3-phosphate. D-Glyceraldehyde 3-phosphate <=> Glycerone phosphate (R01015, EC 5.3.1.1). Catalysed by triosephosphate isomerase (TIM): tpiA (KI616_18850).
Step 2: D-Glyceraldehyde 3-phosphate <=> 3-Phospho-D-glyceroyl phosphate. D-Glyceraldehyde 3-phosphate + Orthophosphate + NAD+ <=> 3-Phospho-D-glyceroyl phosphate + NADH + H+ (R01061, EC 1.2.1.12). Catalysed by glyceraldehyde 3-phosphate dehydrogenase (phosphorylating): gap (KI616_20220), gap (KI616_26520).
Step 3: 3-Phospho-D-glyceroyl phosphate <=> 3-Phospho-D-glycerate. ATP + 3-Phospho-D-glycerate <=> ADP + 3-Phospho-D-glyceroyl phosphate (R01512, EC 2.7.2.3). Catalysed by phosphoglycerate kinase: KI616_20215, KI616_25825.
Step 4: 3-Phospho-D-glycerate <=> 2-Phospho-D-glycerate. 2-Phospho-D-glycerate <=> 3-Phospho-D-glycerate (R01518, EC 5.4.2.11). Catalysed by 2,3-bisphosphoglycerate-dependent phosphoglycerate mutase: gpmA (KI616_06920); 2,3-bisphosphoglycerate-dependent phosphoglycerate mutase: KI616_23050.
Step 5: 2-Phospho-D-glycerate <=> Phosphoenolpyruvate. 2-Phospho-D-glycerate <=> Phosphoenolpyruvate + H2O (R00658, EC 4.2.1.11). Catalysed by enolase 1/2/3: eno (KI616_08960).
Step 6: Phosphoenolpyruvate => Pyruvate. ATP + Pyruvate <=> ADP + Phosphoenolpyruvate (R00200, EC 2.7.1.40). Catalysed by pyruvate kinase: KI616_01140, pyk (KI616_11945), pyk (KI616_25520).

Reaction sequence 7
Step 1: L-Aspartate => 4-Phospho-L-aspartate. Reaction R00480 (KI616_10655), as in step 1 of reaction sequence 2.
Step 2: 4-Phospho-L-aspartate => L-Aspartate 4-semialdehyde. Reaction R02291 (asd), as in step 2 of reaction sequence 2.
Step 3: L-Aspartate 4-semialdehyde => L-Homoserine. L-Homoserine + NAD+ <=> L-Aspartate 4-semialdehyde + NADH + H+ (R01773, EC 1.1.1.3). Catalysed by homoserine dehydrogenase: KI616_14615. Alternatively: L-Homoserine + NADP+ <=> L-Aspartate 4-semialdehyde + NADPH + H+ (R01775, EC 1.1.1.3). Catalysed by homoserine dehydrogenase: KI616_14615.
Step 4: L-Homoserine => O-Phospho-L-homoserine. ATP + L-Homoserine <=> ADP + O-Phospho-L-homoserine (R01771, EC 2.7.1.39). Catalysed by homoserine kinase type II: KI616_16495.
Step 5: O-Phospho-L-homoserine => L-Threonine. O-Phospho-L-homoserine + H2O <=> L-Threonine + Orthophosphate (R01466, EC 4.2.3.1). Catalysed by threonine synthase: KI616_14610.

Reaction sequence 8
Step 1: L-Glutamate => N-Acetyl-L-glutamate. Acetyl-CoA + L-Glutamate <=> CoA + N-Acetyl-L-glutamate (R00259, EC 2.3.1.1). Catalysed by glutamate N-acetyltransferase / amino-acid N-acetyltransferase: argJ (KI616_06570); amino-acid N-acetyltransferase: argA (KI616_12395); N-acetylglutamate synthase: KI616_14585.
Step 2: N-Acetyl-L-glutamate => N-Acetyl-L-glutamate 5-phosphate. ATP + N-Acetyl-L-glutamate <=> ADP + N-Acetyl-L-glutamate 5-phosphate (R02649, EC 2.7.2.8). Catalysed by acetylglutamate kinase: argB (KI616_23575).
Step 3: N-Acetyl-L-glutamate 5-phosphate => N-Acetyl-L-glutamate 5-semialdehyde. N-Acetyl-L-glutamate 5-semialdehyde + Orthophosphate + NADP+ <=> N-Acetyl-L-glutamate 5-phosphate + NADPH + H+ (R03443, EC 1.2.1.38). Catalysed by N-acetyl-gamma-glutamyl-phosphate reductase: argC (KI616_26460).
Step 4: N-Acetyl-L-glutamate 5-semialdehyde => N-Acetylornithine. N-Acetylornithine + 2-Oxoglutarate <=> N-Acetyl-L-glutamate 5-semialdehyde + L-Glutamate (R02283, EC 2.6.1.11). Catalysed by acetylornithine/N-succinyldiaminopimelate aminotransferase: KI616_19675.
Step 5: N-Acetylornithine => L-Ornithine. N-Acetylornithine + L-Glutamate <=> L-Ornithine + N-Acetyl-L-glutamate (R02282, EC 2.3.1.35). Catalysed by glutamate N-acetyltransferase / amino-acid N-acetyltransferase: argJ.

Reaction sequence 9
Step 1: D-Fructose 6-phosphate + D-Glyceraldehyde 3-phosphate <=> D-Erythrose 4-phosphate + D-Xylulose 5-phosphate (R01067, EC 2.2.1.1). Catalysed by transketolase: tkt (KI616_20230), tkt (KI616_26525).
Step 2: D-Erythrose 4-phosphate + D-Fructose 6-phosphate <=> Sedoheptulose 7-phosphate + D-Glyceraldehyde 3-phosphate. Sedoheptulose 7-phosphate + D-Glyceraldehyde 3-phosphate <=> D-Erythrose 4-phosphate + D-Fructose 6-phosphate (R08575, EC 2.2.1.2). Catalysed by transaldolase: tal (KI616_06220).
Step 3: Sedoheptulose 7-phosphate + D-Glyceraldehyde 3-phosphate <=> D-Ribose 5-phosphate + D-Xylulose 5-phosphate (R01641, EC 2.2.1.1). Catalysed by transketolase: tkt.
Step 4: D-Xylulose 5-phosphate <=> D-Ribulose 5-phosphate. D-Ribulose 5-phosphate <=> D-Xylulose 5-phosphate (R01529, EC 5.1.3.1). Catalysed by ribulose-phosphate 3-epimerase: rpe (KI616_20245), rpe (KI616_24365).
Step 5: D-Ribulose 5-phosphate <=> D-Ribose 5-phosphate. D-Ribose 5-phosphate <=> D-Ribulose 5-phosphate (R01056, EC 5.3.1.6). Catalysed by ribose 5-phosphate isomerase A: rpiA (KI616_13975).

Reaction sequence 10
Step 1: Oxaloacetate + Acetyl-CoA => Citrate. Citrate + CoA <=> Acetyl-CoA + H2O + Oxaloacetate (R00351, EC 2.3.3.1). Catalysed by citrate synthase: KI616_19850.
Step 2: Citrate => Isocitrate. Citrate <=> cis-Aconitate + H2O (R01325, EC 4.2.1.3). Catalysed by aconitate hydratase: KI616_19755; aconitate hydratase 2 / 2-methylisocitrate dehydratase: acnB (KI616_19805). Then: Isocitrate <=> cis-Aconitate + H2O (R01900, EC 4.2.1.3). Catalysed by aconitate hydratase: KI616_19755; aconitate hydratase 2 / 2-methylisocitrate dehydratase: acnB. Alternatively: Citrate <=> Isocitrate (R01324, EC 4.2.1.3). Catalysed by aconitate hydratase: KI616_19755; aconitate hydratase 2 / 2-methylisocitrate dehydratase: acnB.
Step 3: Isocitrate => 2-Oxoglutarate. Isocitrate + NADP+ <=> Oxalosuccinate + NADPH + H+ (R01899, EC 1.1.1.42). Catalysed by isocitrate dehydrogenase: KI616_12570, icd (KI616_12580). Then: Oxalosuccinate <=> 2-Oxoglutarate + CO2 (R00268, EC 1.1.1.42). Catalysed by isocitrate dehydrogenase: KI616_12570, icd. Alternatively: Isocitrate + NADP+ <=> 2-Oxoglutarate + CO2 + NADPH + H+ (R00267, EC 1.1.1.42). Catalysed by isocitrate dehydrogenase: KI616_12570, icd. Alternatively: Isocitrate + NAD+ <=> 2-Oxoglutarate + CO2 + NADH + H+ (R00709, EC 1.1.1.41). Catalysed by isocitrate dehydrogenase (NAD+): KI616_01410.

Reaction sequence 11
Step 1: 3-Phospho-D-glycerate <=> 3-Phosphonooxypyruvate. 3-Phospho-D-glycerate + NAD+ <=> 3-Phosphonooxypyruvate + NADH + H+ (R01513, EC 1.1.1.95). Catalysed by D-3-phosphoglycerate dehydrogenase / 2-oxoglutarate reductase: KI616_12500, serA (KI616_19020).
Step 2: 3-Phosphonooxypyruvate <=> O-Phospho-L-serine. O-Phospho-L-serine + 2-Oxoglutarate <=> 3-Phosphonooxypyruvate + L-Glutamate (R04173, EC 2.6.1.52). Catalysed by phosphoserine aminotransferase: serC (KI616_09460).
Step 3: O-Phospho-L-serine => L-Serine. O-Phospho-L-serine + H2O <=> L-Serine + Orthophosphate (R00582, EC 3.1.3.3). Catalysed by phosphoserine phosphatase: serB (KI616_11185); phosphoserine phosphatase: KI616_08670.

Reaction sequence 12
Step 1: Chorismate <=> Prephenate (R01715, EC 5.4.99.5). Catalysed by chorismate mutase / prephenate dehydratase: pheA (KI616_09455).
Step 2: Prephenate => Phenylpyruvate. Prephenate <=> Phenylpyruvate + H2O + CO2 (R01373, EC 4.2.1.51). Catalysed by chorismate mutase / prephenate dehydratase: pheA.
Step 3: Phenylpyruvate => L-Phenylalanine. L-Phenylalanine + 2-Oxoglutarate <=> Phenylpyruvate + L-Glutamate (R00694, EC 2.6.1.57, 2.6.1.9). Catalysed by histidinol-phosphate aminotransferase: KI616_06435, KI616_14430; aromatic-amino-acid transaminase: KI616_14050.

Reaction sequence 13
Step 1: Chorismate => Prephenate. Reaction R01715 (pheA), as in step 1 of reaction sequence 12.
Step 2: Prephenate => 3-(4-Hydroxyphenyl)pyruvate. Prephenate + NAD+ <=> 3-(4-Hydroxyphenyl)pyruvate + CO2 + NADH + H+ (R01728, EC 1.3.1.12). Catalysed by prephenate dehydrogenase: KI616_09450.
Step 3: 3-(4-Hydroxyphenyl)pyruvate => L-Tyrosine. L-Tyrosine + 2-Oxoglutarate <=> 3-(4-Hydroxyphenyl)pyruvate + L-Glutamate (R00734, EC 2.6.1.57, 2.6.1.9). Catalysed by histidinol-phosphate aminotransferase: KI616_06435, KI616_14430; aromatic-amino-acid transaminase: KI616_14050.

Reaction sequence 14
Step 1: L-Glutamate => L-Glutamyl 5-phosphate. ATP + L-Glutamate <=> ADP + L-Glutamyl 5-phosphate (R00239, EC 2.7.2.11). Catalysed by glutamate 5-kinase: KI616_06640.
Step 2: L-Glutamyl 5-phosphate => L-Glutamate 5-semialdehyde. L-Glutamate 5-semialdehyde + Orthophosphate + NADP+ <=> L-Glutamyl 5-phosphate + NADPH + H+ (R03313, EC 1.2.1.41). Catalysed by glutamate-5-semialdehyde dehydrogenase: KI616_24705.
Step 3: L-Glutamate 5-semialdehyde => (S)-1-Pyrroline-5-carboxylate. L-Glutamate 5-semialdehyde <=> (S)-1-Pyrroline-5-carboxylate + H2O (R03314). Non-enzymatic.
Step 4: (S)-1-Pyrroline-5-carboxylate => L-Proline. L-Proline + NADP+ <=> (S)-1-Pyrroline-5-carboxylate + NADPH + H+ (R01251, EC 1.5.1.2). Catalysed by pyrroline-5-carboxylate reductase: KI616_03175.

Reaction sequence 15
Step 1: Carbamoyl phosphate + L-Ornithine => L-Citrulline. Carbamoyl phosphate + L-Ornithine <=> Orthophosphate + L-Citrulline (R01398, EC 2.1.3.3). Catalysed by ornithine carbamoyltransferase: argF (KI616_19680).
Step 2: L-Citrulline + L-Aspartate => N-(L-Arginino)succinate. ATP + L-Citrulline + L-Aspartate <=> AMP + Diphosphate + N-(L-Arginino)succinate (R01954, EC 6.3.4.5). Catalysed by argininosuccinate synthase: argG (KI616_08265).
Step 3: N-(L-Arginino)succinate => L-Arginine + Fumarate. N-(L-Arginino)succinate <=> Fumarate + L-Arginine (R01086, EC 4.3.2.1). Catalysed by argininosuccinate lyase: argH (KI616_22495).

Reaction sequence 16
Step 1: L-Serine => O-Acetyl-L-serine. L-Serine + Acetyl-CoA <=> O-Acetyl-L-serine + CoA (R00586, EC 2.3.1.30). Catalysed by serine O-acetyltransferase: cysE (KI616_07785), cysE (KI616_19150).
Step 2: O-Acetyl-L-serine + Hydrogen sulfide => L-Cysteine. O-Acetyl-L-serine + Hydrogen sulfide <=> L-Cysteine + Acetate (R00897, EC 2.5.1.47). Catalysed by cysteine synthase: cysK (KI616_13475), KI616_18460.

Reaction sequence 17 (genes listed for only part of it)
Step 1: L-Aspartate => 4-Phospho-L-aspartate. Reaction R00480 (KI616_10655), as in step 1 of reaction sequence 2.
Step 2: 4-Phospho-L-aspartate => L-Aspartate 4-semialdehyde. Reaction R02291 (asd), as in step 2 of reaction sequence 2.
Step 3: L-Aspartate 4-semialdehyde => L-Homoserine. Reaction R01773 (KI616_14615), as in step 3 of reaction sequence 7. Alternatively: Reaction R01775 (KI616_14615), as in step 3 of reaction sequence 7.
Step 4: L-Homoserine => O-Succinyl-L-homoserine. Succinyl-CoA + L-Homoserine <=> CoA + O-Succinyl-L-homoserine (R01777, EC 2.3.1.46). Catalysed by homoserine O-acetyltransferase/O-succinyltransferase: KI616_26765.
Step 5: O-Succinyl-L-homoserine => L-Cystathionine. Reaction R03260. No gene is listed for this step.
Step 6: From the product of step 3: L-Homoserine => O-Phospho-L-homoserine. Reaction R01771 (KI616_16495), as in step 4 of reaction sequence 7.
Step 7: O-Phospho-L-homoserine => L-Cystathionine. Reaction R13363. No gene is listed for this step.
Step 8: L-Cystathionine => L-Homocysteine. L-Cystathionine + H2O <=> L-Homocysteine + Ammonia + Pyruvate (R01286, EC 4.4.1.13). Catalysed by cysteine-S-conjugate beta-lyase: KI616_11625.
Step 9: L-Homocysteine => L-Methionine. 5-Methyltetrahydrofolate + L-Homocysteine <=> Tetrahydrofolate + L-Methionine (R00946, EC 2.1.1.13). Catalysed by 5-methyltetrahydrofolate--homocysteine methyltransferase: KI616_00930, metH (KI616_01120).

Reaction sequence 18 (genes listed for only part of it)
Step 1: Pyruvate => (R)-2-Methylmalate. Reaction R07399. No gene is listed for this step.
Step 2: (R)-2-Methylmalate => 2-Methylmaleate. (R)-2-Methylmalate <=> 2-Methylmaleate + H2O (R03896, EC 4.2.1.35). Catalysed by 3-isopropylmalate/(R)-2-methylmalate dehydratase large subunit: leuC (KI616_19860); 3-isopropylmalate/(R)-2-methylmalate dehydratase small subunit: leuD (KI616_19870).
Step 3: 2-Methylmaleate => D-erythro-3-Methylmalate. 2-Methylmaleate + H2O <=> D-erythro-3-Methylmalate (R03898, EC 4.2.1.35). Catalysed by 3-isopropylmalate/(R)-2-methylmalate dehydratase large subunit: leuC; 3-isopropylmalate/(R)-2-methylmalate dehydratase small subunit: leuD.
Step 4: D-erythro-3-Methylmalate => 2-Oxobutanoate. 2-Oxobutanoate + CO2 + NADH + H+ <=> D-erythro-3-Methylmalate + NAD+ (R00994, EC 1.1.1.85). Catalysed by 3-isopropylmalate dehydrogenase: leuB (KI616_19875).

Reaction sequence 19 (genes listed for only part of it)
Step 1: D-Ribulose 5-phosphate + Formaldehyde <=> D-arabino-Hex-3-ulose 6-phosphate. Reaction R05338. No gene is listed for this step.
Step 2: D-arabino-Hex-3-ulose 6-phosphate <=> D-Fructose 6-phosphate. Reaction R05339. No gene is listed for this step.
Step 3: D-Fructose 6-phosphate <=> D-Fructose 1,6-bisphosphate. ATP + D-Fructose 6-phosphate <=> ADP + D-Fructose 1,6-bisphosphate (R00756, EC 2.7.1.11). Catalysed by 6-phosphofructokinase 2: KI616_26545; ATP-dependent phosphofructokinase / diphosphate-dependent phosphofructokinase: KI616_22650.
Step 4: D-Fructose 1,6-bisphosphate <=> D-Glyceraldehyde 3-phosphate. D-Fructose 1,6-bisphosphate <=> Glycerone phosphate + D-Glyceraldehyde 3-phosphate (R01068, EC 4.1.2.13). Catalysed by fructose-bisphosphate aldolase, class II: fba (KI616_20210), fba (KI616_25515).

Further reactions
L-Threonine => 2-Oxobutanoate. L-Threonine <=> 2-Oxobutanoate + Ammonia (R00996, EC 4.3.1.19). Catalysed by threonine dehydratase: KI616_00900, ilvA (KI616_06155), KI616_24085.
L-Methionine => S-Adenosyl-L-methionine. Orthophosphate + Diphosphate + S-Adenosyl-L-methionine <=> ATP + L-Methionine + H2O (R00177, EC 2.5.1.6). Catalysed by S-adenosylmethionine synthetase: metK (KI616_06250).
S-Adenosyl-L-homocysteine => S-Ribosyl-L-homocysteine. S-Adenosyl-L-homocysteine + H2O <=> S-Ribosyl-L-homocysteine + Adenine (R00194, EC 3.2.2.9). Catalysed by adenosylhomocysteine nucleosidase: KI616_24830.
L-Arginine => L-Ornithine + Urea. L-Arginine + H2O <=> L-Ornithine + Urea (R00551, EC 3.5.3.1). Catalysed by arginase: rocF (KI616_23720).
Prephenate => L-Arogenate. Oxaloacetate + L-Arogenate <=> L-Aspartate + Prephenate (R01731, EC 2.6.1.57). Catalysed by aromatic-amino-acid transaminase: KI616_14050.
L-Arogenate => L-Phenylalanine. L-Arogenate <=> L-Phenylalanine + H2O + CO2 (R00691, EC 4.2.1.51). Catalysed by chorismate mutase / prephenate dehydratase: pheA.
D-Ribose 5-phosphate => 5-Phospho-alpha-D-ribose 1-diphosphate. ATP + D-Ribose 5-phosphate <=> AMP + 5-Phospho-alpha-D-ribose 1-diphosphate (R01049, EC 2.7.6.1). Catalysed by ribose-phosphate pyrophosphokinase: KI616_07450, KI616_14260.
3-Methyl-2-oxobutanoic acid => alpha-Isopropylmalate. alpha-Isopropylmalate + CoA <=> Acetyl-CoA + 3-Methyl-2-oxobutanoic acid + H2O (R01213, EC 2.3.3.13). Catalysed by 2-isopropylmalate synthase: leuA (KI616_00385), KI616_11890.
alpha-Isopropylmalate => (2R,3S)-3-Isopropylmalate. (2R,3S)-3-Isopropylmalate <=> alpha-Isopropylmalate (R10170, EC 4.2.1.33). Catalysed by 3-isopropylmalate/(R)-2-methylmalate dehydratase large subunit: leuC; 3-isopropylmalate/(R)-2-methylmalate dehydratase small subunit: leuD.
(2R,3S)-3-Isopropylmalate => 4-Methyl-2-oxopentanoate. (2R,3S)-3-Isopropylmalate + NAD+ <=> 4-Methyl-2-oxopentanoate + CO2 + NADH + H+ (R10052, EC 1.1.1.85). Catalysed by 3-isopropylmalate dehydrogenase: leuB.
L-Glutamate => L-Glutamine. ATP + L-Glutamate + Ammonia <=> ADP + Orthophosphate + L-Glutamine (R00253, EC 6.3.1.2). Catalysed by glutamine synthetase: KI616_00540, KI616_00580, glnT (KI616_05420), glnA (KI616_09540), KI616_13505, KI616_14280, KI616_23160.
L-Glutamine => L-Glutamate. 2 L-Glutamate + NADP+ <=> L-Glutamine + 2-Oxoglutarate + NADPH + H+ (R00114, EC 1.4.1.13). Catalysed by glutamate synthase (NADPH) large chain: KI616_06365; glutamate synthase (NADPH) small chain: KI616_06370.
L-Threonine <=> Glycine. L-Threonine <=> Glycine + Acetaldehyde (R00751, EC 4.1.2.48). Catalysed by threonine aldolase: ltaE (KI616_24340).
Glycine <=> L-Serine. 5,10-Methylenetetrahydrofolate + Glycine + H2O <=> Tetrahydrofolate + L-Serine (R00945, EC 2.1.2.1). Catalysed by glycine hydroxymethyltransferase: KI616_10585.
L-Serine => Pyruvate. L-Serine <=> Pyruvate + Ammonia (R00220, EC 4.3.1.17, 4.3.1.19). Catalysed by L-serine dehydratase: KI616_23480; threonine dehydratase: KI616_00900, ilvA, KI616_24085.
L-Ornithine => L-Proline. L-Ornithine <=> L-Proline + Ammonia (R00671, EC 4.3.1.12). Catalysed by ornithine cyclodeaminase: KI616_20770.
2-Oxoglutarate <=> L-Glutamate. L-Alanine + 2-Oxoglutarate <=> Pyruvate + L-Glutamate (R00258, EC 2.6.1.2). Catalysed by alanine-synthesizing transaminase: KI616_14620.
(S)-1-Pyrroline-5-carboxylate => L-Proline. L-Proline + NAD+ <=> (S)-1-Pyrroline-5-carboxylate + NADH + H+ (R01248, EC 1.5.1.2). Catalysed by pyrroline-5-carboxylate reductase: KI616_03175.
O-Phospho-L-serine => L-Cysteine. O-Phospho-L-serine + Hydrogen sulfide <=> L-Cysteine + Orthophosphate (R07274, EC 2.5.1.47). Catalysed by cysteine synthase: cysK, KI616_18460.
L-Phenylalanine => L-Tyrosine. Tetrahydrobiopterin + L-Phenylalanine + Oxygen <=> Dihydrobiopterin + L-Tyrosine + H2O (R01795, EC 1.14.16.1). Catalysed by phenylalanine-4-hydroxylase: KI616_07385.
O-Acetyl-L-serine => S-Sulfo-L-cysteine. O-Acetyl-L-serine + Thiosulfate <=> S-Sulfo-L-cysteine + Acetate (R03132, EC 2.5.1.144). Catalysed by S-sulfo-L-cysteine synthase (O-acetyl-L-serine-dependent): cysM (KI616_22760).
L-Histidinol => L-Histidine. L-Histidinol + 2 NAD+ + H2O <=> L-Histidine + 2 NADH + 2 H+ (R01158, EC 1.1.1.23). Catalysed by histidinol dehydrogenase: hisD.
L-Leucine <=> 4-Methyl-2-oxopentanoate. L-Leucine + 2-Oxoglutarate <=> 4-Methyl-2-oxopentanoate + L-Glutamate (R01090, EC 2.6.1.42). Catalysed by branched-chain amino acid aminotransferase: KI616_01795.

The pathway described above: Biosynthesis of amino acids - Hydrogenophaga taeniospiralis
KEGG pathway htn01230
Class: Pathway map

This map presents a modular architecture of the biosynthesis pathways of twenty amino acids, which may be viewed as consisting of the core part and its extensions. The core part is the KEGG module for conversion of three-carbon compounds from glyceraldehyde-3P to pyruvate, together with the pathways around serine and glycine. This KEGG module is the most conserved one in the KEGG MODULE database and is found in almost all the completely sequenced genomes. The extensions are the pathways containing the reaction modules RM001, RM033, RM032, and RM002 for biosynthesis of branched-chain amino acids (left) and basic amino acids (bottom), and the pathways for biosynthesis of histidine and aromatic amino acids (top right). It is interesting to note that the so-called essential amino acids that cannot be synthesized in human and other organisms generally appear in these extensions. Furthermore, the bottom extension of basic amino acids appears to be most divergent containing multiple pathways for lysine biosynthesis and multiple gene sets for arginine biosynthesis.

Modules complete in this genome
Valine/isoleucine biosynthesis, pyruvate => valine / 2-oxobutanoate => isoleucine (M00019)
Serine biosynthesis, glycerate-3P => serine (M00020)
Cysteine biosynthesis, serine => cysteine (M00021)
Shikimate pathway, phosphoenolpyruvate + erythrose-4P => chorismate (M00022)
Tryptophan biosynthesis, chorismate => tryptophan (M00023)
Phenylalanine biosynthesis, chorismate => phenylpyruvate => phenylalanine (M00024)
Tyrosine biosynthesis, chorismate => HPP => tyrosine (M00025)
Histidine biosynthesis, PRPP => histidine (M00026)
Ornithine biosynthesis, glutamate => ornithine (M00028)
Citrate cycle, first carbon oxidation, oxaloacetate => 2-oxoglutarate (M00010)
Glycolysis, core module involving three-carbon compounds (M00002)
PRPP biosynthesis, ribose-5P => PRPP (M00005)
Pentose phosphate pathway, non-oxidative phase, fructose-6P => ribose-5P (M00007)
Proline biosynthesis, glutamate => proline (M00015)
Lysine biosynthesis, succinyl-DAP pathway, aspartate => lysine (M00016)
Threonine biosynthesis, aspartate => homoserine => threonine (M00018)
Isoleucine biosynthesis, threonine => 2-oxobutanoate => isoleucine (M00570)
Leucine biosynthesis, 2-oxoisovalerate => 2-oxoisocaproate (M00432)
Arginine biosynthesis, ornithine => arginine (M00844)
